AGORA2 Enterococcus faecalis ATCC 10100: Sphingolipid metabolism
Organism: Enterococcus faecalis ATCC 10100
7 reactions and 13 genes.

1. N-Acetyl-D-galactosaminyl-(N-acetylneuraminyl)-D-galactosyl-D-glucosylceramide Hydrolase (AGAGGCERH)
   N-Acetyl-D-galactosaminyl-1,4-beta-N-acetylneuraminyl-2,3-alpha-D- galactosyl-1,4-beta-D-glucosylceramide + H2O <=> N-acetylneuraminate + GA2  (cytosol)
   Genes: WP_002391620.1 or WOW_RS09680 or WOW_RS11180 or WOW_RS08525 or WOW_RS09655

2. (N-Acetylneuraminyl)-D-galactosyl-D-glucosylceramide hydrolase (DGALGCH)
   beta-D-Galactosyl-1,4-beta-D-glucosylceramide + N-acetylneuraminate <=> alpha-N-acetylneuraminosyl-(2->3)-beta-D-galactosyl-(1->4)-beta-D-glucosylceramide(1-) + H2O  (cytosol)
   Genes: WP_002391620.1 or WOW_RS09680 or WOW_RS11180 or WOW_RS08525 or WOW_RS09655

3. beta-D-Galactosyl-1,4-beta-D-glucosylceramide galactohydrolase (BGBGCGH)
   beta-D-Galactosyl-1,4-beta-D-glucosylceramide + H2O <=> D-Galactose + D-glucosyl-N-acylsphingosine  (cytosol)
   Genes: WP_002391238.1 or WOW_RS12130 or WP_002371930.1

4. beta-D-Galactosyl-1,4-beta-D-glucosylceramide galactohydrolase (BGSLGCGH)
   beta-D-Galactosyl-1,4-beta-D-glucosylceramide + H2O <=> beta D-Galactose + D-glucosyl-N-acylsphingosine  (cytosol)
   Genes: WOW_RS12130 or WP_002391238.1 or WP_002371930.1

5. Sphingomyelin Phosphodiesterase (HMR_0795), EC 3.1.4.12
   H2O + sphingomyelin betaine => choline phosphate(1-) + N-acylsphingosine + H+  (cytosol)
   Genes: WOW_RS03950 or WOW_RS16055 or WP_002371392.1

6. CMP-2-aminoethylphosphonate: N-Acylsphingosine 2-aminoethylphosphonate transferase (ASAEPT)
   CMP-2-aminoethylphosphonate + N-acylsphingosine <=> CMP + Ceramide ciliatine + 2 H+  (cytosol)
   Genes: WP_002356916.1 or WP_002385799.1

7. Sialidase, Cytosol (Neu2) (NEU21)
   N-acetylneuraminosyl-D-galactosyl-N-acetyl-D-galactosaminyl-(N-acetylneuraminosyl)-D-galactosyl-D-glucosylceramide dianion + H2O => N-acetylneuraminate + ganglioside GM1  (cytosol)
   Genes: WOW_RS09655 or WOW_RS08525 or WOW_RS11180 or WOW_RS09680 or WP_002391620.1

Genes: WP_002391620.1, WOW_RS09680, WOW_RS11180, WOW_RS08525, WOW_RS09655, WP_002356916.1, WP_002385799.1, WP_002391238.1, WOW_RS12130, WP_002371930.1, WOW_RS03950, WOW_RS16055, WP_002371392.1